SRR9275018.asm1 (Gibbons-Lab/2021_microbiome_course_data): Inorganic Ion Transport and Metabolism
Organism: an organism or community that the file does not name
44 reactions and 36 genes.
The model file names no subsystems; reactions are grouped by the subsystem or pathway that their identifiers have in BiGG, VMH, KEGG or MetaCyc, so a group may be only a fragment of its pathway.

- ATP [cytosol] + Copper [cytosol] + H2O [cytosol] => ADP [cytosol] + Copper [periplasm] + H+ [cytosol] + Phosphate [cytosol]. Copper (Cu+2) ABC transporter (periplasm) (EC 3.6.3.4), encoded by k141_2_147 or k141_32_13.
- ATP [cytosol] + Fe2+ [periplasm] + H2O [cytosol] => ADP [cytosol] + Fe2+ [cytosol] + H+ [cytosol] + Phosphate [cytosol]. Iron (II) transport via ABC system (periplasm), encoded by k141_28_39 or k141_39_39.
- Fe2+ [periplasm] + H+ [periplasm] => Fe2+ [cytosol] + H+ [cytosol]. Iron (II) transport in via proton symport (periplasm), encoded by k141_24_63.
- ATP [cytosol] + Fe(III)dicitrate [periplasm] + H2O [cytosol] => ADP [cytosol] + 2 Citrate [cytosol] + Iron (Fe3+) [cytosol] + H+ [cytosol] + Phosphate [cytosol]. Iron transport from ferric-dicitrate via ABC system (periplasm), encoded by k141_41_135 or k141_51_41 or k141_53_21.
- ATP [cytosol] + Iron (Fe3+) [periplasm] + H2O [cytosol] => ADP [cytosol] + Iron (Fe3+) [cytosol] + H+ [cytosol] + Phosphate [cytosol]. Iron (III) transport via ABC system (periplasm to cytoplasm) (EC 3.6.3.30), encoded by k141_39_80.
- ATP [cytosol] + Fe-enterobactin [periplasm] + H2O [cytosol] => ADP [cytosol] + Fe-enterobactin [cytosol] + H+ [cytosol] + Phosphate [cytosol]. Fe-enterobactin transport via ABC system (periplasm) (EC 3.6.3.34), no gene assigned.
- Flavin adenine dinucleotide reduced + 2 Fe-enterobactin => 2 Enterochelin + Flavin adenine dinucleotide oxidized + 2 Fe2+ + 2 H+ in the cytosol. Fe-enterobactin reduction (Fe(III)-unloading), no gene assigned.
- Enterochelin [periplasm] + H+ [periplasm] => Enterochelin [extracellular space] + H+ [cytosol]. Enterochelin transport (secretion periplasm), no gene assigned.
- Hydrogen sulfide + 2 O2 => 2 H+ + Sulfate in the cytosol. Hydrogen sulfide oxidation, spontaneous (no gene).
- ATP [cytosol] + H2O [cytosol] + Mercury charged 2 [cytosol] => ADP [cytosol] + H+ [cytosol] + Mercury charged 2 [periplasm] + Phosphate [cytosol]. Mercury (Hg+2) ABC transporter (periplasm), encoded by k141_2_147.
- H+ [periplasm] + Potassium [periplasm] => H+ [cytosol] + Potassium [cytosol]. Potassium transport in via proton symport (periplasm), encoded by k141_61_57.
- ATP [cytosol] + H2O [cytosol] + Magnesium [periplasm] => ADP [cytosol] + H+ [cytosol] + Magnesium [cytosol] + Phosphate [cytosol]. Magnesium (Mg+2) ABC transporter (ubtake, periplasm) (EC 3.6.3.2), encoded by k141_18_47 or k141_2_266.
- 2 H+ [periplasm] + Sodium [cytosol] => 2 H+ [cytosol] + Sodium [periplasm]. Sodium proton antiporter (H:NA is 2) (periplasm), encoded by k141_28_23.
- Ammonium [periplasm] <=> Ammonium [cytosol]. Ammonia reversible transport (periplasm), encoded by k141_2_40 (can also be spontaneous).
- O2 [periplasm] <=> O2 [cytosol]. O2 transport via diffusion (periplasm), spontaneous (no gene).
- H+ [periplasm] + Phosphate [periplasm] => H+ [cytosol] + Phosphate [cytosol]. Phosphate reversible transport via symport (periplasm), encoded by k141_52_27.
- ATP [cytosol] + H2O [cytosol] + Phosphate [periplasm] => ADP [cytosol] + H+ [cytosol] + 2 Phosphate [cytosol]. Phosphate transport via ABC system (uptake, periplasm) (EC 3.6.3.27), encoded by (k141_9_45 and k141_9_47) or (k141_9_45 and k141_9_46 and k141_9_47) or (k141_9_44 and k141_9_45 and k141_9_46 and k141_9_47).
- ATP [cytosol] + H2O [cytosol] + Salmochelin-S4-Fe-III [periplasm] => ADP [cytosol] + H+ [cytosol] + Phosphate [cytosol] + Salmochelin-S4-Fe-III [cytosol]. Salmochelin S4 Fe III transport via ABC system periplasm, no gene assigned.
- Flavin adenine dinucleotide reduced + 2 Salmochelin-S4-Fe-III => Flavin adenine dinucleotide oxidized + 2 Fe2+ + 4 H+ + 2 Salmochelin-S4 in the cytosol. Salmochelin S4 Fe III reduction Fe III unloading, no gene assigned.
- H+ [periplasm] + Salmochelin-S4 [periplasm] => H+ [cytosol] + Salmochelin-S4 [extracellular space]. Salmochelin S4 transport secretion periplasm, no gene assigned.
- Selenite [extracellular space] <=> Selenite [cytosol]. Selenite transport via diffusion, cytosol, no gene assigned.
- ATP [cytosol] + H2O [cytosol] + Selenate [periplasm] => ADP [cytosol] + H+ [cytosol] + Phosphate [cytosol] + Selenate [cytosol]. Selenatenate transport via ABC system (periplasm), encoded by k141_39_176 or k141_39_39 or k141_41_55 or (k141_18_121 and k141_41_55).
- Selenate [extracellular space] <=> Selenate [cytosol]. SELt, no gene assigned.
- 2 H+ [periplasm] + Selenate [periplasm] => 2 H+ [cytosol] + Selenate [cytosol]. Selenate transport via proton symport (periplasm), encoded by k141_39_176.
- ATP [cytosol] + H2O [cytosol] + Selenite [periplasm] => ADP [cytosol] + H+ [cytosol] + Phosphate [cytosol] + Selenite [cytosol]. Selenite ABC transporter (periplasm), encoded by k141_39_176.
- H+ [periplasm] + Selenite [periplasm] => H+ [cytosol] + Selenite [cytosol]. Selenite transport via proton symport (periplasm), encoded by k141_39_176.
- ATP [cytosol] + H2O [cytosol] + Sulfate [periplasm] => ADP [cytosol] + H+ [cytosol] + Phosphate [cytosol] + Sulfate [cytosol]. Sulfate transport via ABC system (periplasm) (EC 3.6.3.25), encoded by k141_39_176 or k141_9_13 or (k141_18_121 and k141_41_55).
- ATP [cytosol] + H2O [cytosol] + Thiosulfate [periplasm] => ADP [cytosol] + H+ [cytosol] + Phosphate [cytosol] + Thiosulfate [cytosol]. Thiosulfate transport via ABC system (periplasm) (EC 3.6.3.25), encoded by k141_39_176 or (k141_18_121 and k141_41_55).
- ATP [cytosol] + Cadmium [cytosol] + H2O [cytosol] => ADP [cytosol] + Cadmium [periplasm] + H+ [cytosol] + Phosphate [cytosol]. Cadmium (Cd+2) ABC transporter (periplasm) (EC 3.6.3.3, 3.6.3.46), encoded by k141_2_147 or k141_32_13.
- Cadmium [periplasm] => Cadmium [cytosol]. Cadmium (+2) transport in via permease (no H+), no gene assigned.
- Cadmium [cytosol] + H+ [periplasm] => Cadmium [periplasm] + H+ [cytosol]. Cadmium (Cd+2) transport out via proton antiport (periplasm), encoded by k141_18_144.
- 2 Chloride [cytosol] + H+ [periplasm] => 2 Chloride [periplasm] + H+ [cytosol]. Chloride transport out via proton antiport (2:1) (periplasm), encoded by k141_28_18.
- Chloride [periplasm] => Chloride [cytosol]. Chloride ion transport in via diffusion (periplasm), no gene assigned.
- ATP [cytosol] + Co2+ [cytosol] + H2O [cytosol] => ADP [cytosol] + Co2+ [periplasm] + H+ [cytosol] + Phosphate [cytosol]. Cobalt (Co+2) ABC transporter (periplasm), encoded by k141_2_147 or (k141_10_87 and k141_24_9).
- ATP [cytosol] + Co2+ [periplasm] + H2O [cytosol] => ADP [cytosol] + Co2+ [cytosol] + H+ [cytosol] + Phosphate [cytosol]. Cobalt II transport via ABC system periplasm I, encoded by k141_10_87 or k141_39_112 or (k141_10_87 and k141_24_9).
- Co2+ [cytosol] + H+ [periplasm] => Co2+ [periplasm] + H+ [cytosol]. Cobalt (Co+2) transport out via proton antiport (periplasm), encoded by k141_18_144.
- H+ [periplasm] + Manganese [cytosol] => H+ [cytosol] + Manganese [periplasm]. Manganese (Mn+2) transport out via proton antiport (periplasm), encoded by k141_18_144.
- ATP [cytosol] + H2O [cytosol] + Manganese [periplasm] => ADP [cytosol] + H+ [cytosol] + Manganese [cytosol] + Phosphate [cytosol]. Manganese Mn2 transport via ABC system periplasm (EC 3.6.3.35), encoded by k141_39_39 or k141_39_80 or (k141_39_39 and k141_39_40).
- ATP [cytosol] + H2O [cytosol] + Nickel [cytosol] => ADP [cytosol] + H+ [cytosol] + Nickel [periplasm] + Phosphate [cytosol]. Nickle (Ni+2) ABC transporter (periplasm) (EC 3.6.3.24), encoded by k141_2_147 or k141_2_17 or k141_2_18.
- ATP [cytosol] + H2O [cytosol] + Nickel [periplasm] => ADP [cytosol] + H+ [cytosol] + Nickel [cytosol] + Phosphate [cytosol]. Nickel transport via ABC system (uptake, periplasm) (EC 3.6.3.24), encoded by k141_10_87 or k141_18_47 or k141_18_56 or (k141_10_87 and k141_24_9) or (k141_18_54 and k141_18_55) or (k141_18_54 and k141_18_55 and k141_52_47) or (k141_18_54 and k141_2_15 and k141_52_47) or (k141_18_54 and k141_18_55 and k141_2_17 and k141_2_18).
- H+ [periplasm] + Nickel [cytosol] => H+ [cytosol] + Nickel [periplasm]. Nickle (Ni+2) transport out via proton antiport (periplasm), encoded by k141_18_144.
- ATP [cytosol] + H2O [cytosol] + Zinc [cytosol] => ADP [cytosol] + H+ [cytosol] + Phosphate [cytosol] + Zinc [periplasm]. Zinc (Zn+2) ABC transporter, efflux (periplasm) (EC 3.6.3.5), encoded by k141_2_147 or k141_32_13.
- ATP [cytosol] + H2O [cytosol] + Zinc [periplasm] => ADP [cytosol] + H+ [cytosol] + Phosphate [cytosol] + Zinc [cytosol]. Zinc (Zn+2) transport via ABC system (periplasm) (EC 3.6.3.5), encoded by k141_24_9 or k141_39_39 or k141_51_41 or k141_53_21 or (k141_39_39 and k141_39_40).
- H+ [periplasm] + Zinc [cytosol] => H+ [cytosol] + Zinc [periplasm]. Zinc (Zn+2) transport out via proton antiport (periplasm), encoded by k141_18_144.